Gut microbiome atlas model msp_1525: Folate biosynthesis
Organism: [Clostridium] hylemonae (metagenomic species pangenome msp_1525)
6 reactions.
The model file names no subsystems; reactions are grouped by the subsystem or pathway that their identifiers have in BiGG, VMH, KEGG or MetaCyc, so a group may be only a fragment of its pathway.

1. Tetrahydrofolate:L-glutamate gamma-ligase (ADP-forming) (rxn00689), EC 6.3.2.17
   ATP + L-Glutamate + Tetrahydrofolate => ADP + Phosphate + H+ + THF-L-glutamate  (cytosol)

2. 2-Amino-4-hydroxy-6-hydroxymethyl-7,8-dihydropteridine:4- (rxn02200), EC 2.5.1.15
   ABEE + 6-hydroxymethyl dihydropterin => H2O + Dihydropteroate  (cytosol)

3. 7,8-dihydropteroate:L-glutamate ligase (ADP-forming) (rxn01603), EC 6.3.2.12, 6.3.2.17
   ATP + L-Glutamate + Dihydropteroate => ADP + Phosphate + H+ + Dihydrofolate  (cytosol)

4. ATP:2-amino-4-hydroxy-6-hydroxymethyl-7,8-dihydropteridine (rxn02503), EC 2.7.6.3
   ATP + 6-hydroxymethyl dihydropterin => AMP + 2-Amino-4-hydroxy-6-hydroxymethyl-7-8-dihydropteridinediphosphate  (cytosol)

5. 2-Amino-4-hydroxy-6-hydroxymethyl-7,8-dihydropteridine- (rxn02201), EC 2.5.1.15
   ABEE + 2-Amino-4-hydroxy-6-hydroxymethyl-7-8-dihydropteridinediphosphate => PPi + Dihydropteroate  (cytosol)

6. 2-Amino-4-hydroxy-6-(erythro-1,2,3-trihydroxypropyl) (rxn03167), EC 3.1.3.1
   3 H2O + 7,8-Dihydroneopterin 3'-triphosphate => 3 Phosphate + 3 H+ + Dihydroneopterin  (cytosol)